# Styrene degradation - Elizabethkingia sp. JS20170427COW
KEGG pathway elt00643
Organism: Elizabethkingia sp. JS20170427COW (Prokaryotes > Bacteria > Bacteroidota > Elizabethkingia)
The steps and any description are KEGG's general ones. This genome's genes are matched to them by orthology.
Class: Metabolism > Xenobiotics biodegradation and metabolism

## Reactions
- Homogentisate => 4-Maleylacetoacetate. Homogentisate + Oxygen <=> 4-Maleylacetoacetate (R02519, EC 1.13.11.5). Catalysed by homogentisate 1,2-dioxygenase: FGE20_10245.
- 4-Fumarylacetoacetate => Fumarate + Acetoacetate. Acetoacetate + Fumarate <=> 4-Fumarylacetoacetate + H2O (R01364, EC 3.7.1.2). Catalysed by fumarylacetoacetase: fahA (FGE20_11005).
